Glyoxylate and dicarboxylate metabolism in Helicobacter pylori GAM239Bi
Subsystem of AGORA2 Helicobacter pylori GAM239Bi, a genome-scale metabolic model of Helicobacter pylori GAM239Bi, version 2.01. It holds 3 reactions and 2 genes.
Reactions are grouped by the subsystem they have in other AGORA2 strains.

- glycolate + O2 => glyoxylate + Hydrogen peroxide in the cytoplasm. Glycolate oxidase (EC 1.1.3.15), encoded by HMPREF1406_RS03860. Rhea 25314; KEGG R00475; MetaNetX MNXR100338.
- glyoxylate + Water + Nicotinamide adenine dinucleotide => 2 proton + Nicotinamide adenine dinucleotide - reduced + oxalate(2-) in the cytoplasm. Glyoxylate Oxidase, encoded by WP_001943399.1. MetaNetX MNXR100304.
- O2 + (S)-2-Hydroxy acid <=> 2-Oxocarboxylate + Hydrogen peroxide in the cytoplasm. (S)-2-Hydroxy-acid:oxygen 2-oxidoreductase, encoded by HMPREF1406_RS03860.